Heme synthesis in Bacteroides vulgatus ERR2221267
Subsystem of AGORA2 Bacteroides vulgatus ERR2221267, a genome-scale metabolic model of Bacteroides vulgatus ERR2221267, version 2.01. It holds 4 reactions.

1. glutamate-1-semialdehyde aminotransferase, EC 5.4.3.8
   L-Glutamate 1-semialdehyde ⇌ 5-Amino-4-oxopentanoate  (cytosol)

2. Porphobilinogen Synthase, EC 4.2.1.24
   2 5-Amino-4-oxopentanoate → 2 H2O + H+ + Porphobilinogen  (cytosol)

3. Hydroxymethylbilane Synthase, EC 2.5.1.61, 4.3.1.8
   H2O + 4 Porphobilinogen → Hydroxymethylbilane + 4 Ammonium  (cytosol)

4. Uroporphyrinogen-Iii Synthase, EC 4.2.1.75
   Hydroxymethylbilane → H2O + Uroporphyrinogen III  (cytosol)